Organism: Homo sapiens
EC: 7.6.2.1
Location: Membrane; Multi-pass membrane protein
General function: Involved in ATP binding
Specific function: ATP + H(2)O + phospholipid(In) = ADP + phosphate + phospholipid(Out)
Domains: Hydrolase (PF00702), E1-E2_ATPase (PF00122)

## Associated metabolites
Phosphatidylinositol-3,4,5-trisphosphate; PI(16:0/16:0); PI(16:0/16:1(9Z)); PI(16:0/16:2(9Z,12Z)); PI(16:0/18:0); PI(16:0/18:1(11Z)); PI(16:0/18:1(9Z)); PI(16:0/18:2(9Z,12Z)); PI(16:0/20:0); PI(16:0/20:2(11Z,14Z)); PI(16:0/20:3(5Z,8Z,11Z)); PI(16:0/20:3(8Z,11Z,14Z)); PI(16:0/20:4(5Z,8Z,11Z,14Z)); PI(16:0/20:4(8Z,11Z,14Z,17Z)); PI(16:0/22:2(13Z,16Z)); PI(16:0/22:3(10Z,13Z,16Z)); PI(16:0/22:4(10Z,13Z,16Z,19Z)); PI(16:0/22:4(7Z,10Z,13Z,16Z)); PI(16:0/22:5(4Z,7Z,10Z,13Z,16Z)); PI(16:0/22:5(7Z,10Z,13Z,16Z,19Z)); PI(16:1(9Z)/16:0); PI(16:1(9Z)/16:1(9Z)); PI(16:1(9Z)/18:0); PI(16:1(9Z)/18:1(11Z)); PI(16:1(9Z)/18:1(9Z)); PI(16:2(9Z,12Z)/16:0); PI(16:2(9Z,12Z)/18:0); PI(16:2(9Z,12Z)/22:3(10Z,13Z,16Z)); PI(18:0/16:0); PI(18:0/16:1(9Z)); PI(18:0/16:2(9Z,12Z)); PI(18:0/18:0); PI(18:0/18:2(9Z,12Z)); PI(18:0/18:3(6Z,9Z,12Z)); PI(18:0/18:3(9Z,12Z,15Z)); PI(18:0/20:2(11Z,14Z)); PI(18:0/20:3(5Z,8Z,11Z)); PI(18:0/20:3(8Z,11Z,14Z)); PI(18:0/20:4(5Z,8Z,11Z,14Z)); PI(18:0/20:4(8Z,11Z,14Z,17Z)); PI(18:0/22:4(10Z,13Z,16Z,19Z)); PI(18:0/22:4(7Z,10Z,13Z,16Z)); PI(18:0/22:5(4Z,7Z,10Z,13Z,16Z)); PI(18:0/22:5(7Z,10Z,13Z,16Z,19Z)); PI(18:0/22:6(4Z,7Z,10Z,13Z,16Z,19Z)); PI(18:1(11Z)/16:0); PI(18:1(11Z)/16:1(9Z)); PI(18:1(11Z)/18:1(11Z)); PI(18:1(11Z)/18:1(9Z)); PI(18:1(11Z)/18:2(9Z,12Z)); PI(18:1(11Z)/18:3(6Z,9Z,12Z)); PI(18:1(11Z)/18:3(9Z,12Z,15Z)); PI(18:1(11Z)/20:1(11Z)); PI(18:1(11Z)/20:3(5Z,8Z,11Z)); PI(18:1(11Z)/20:3(8Z,11Z,14Z)); PI(18:1(11Z)/20:4(5Z,8Z,11Z,14Z)); PI(18:1(11Z)/20:4(8Z,11Z,14Z,17Z)); PI(18:1(9Z)/16:0); PI(18:1(9Z)/16:1(9Z)); PI(18:1(9Z)/18:1(11Z)); PI(18:1(9Z)/18:1(9Z)); PI(18:1(9Z)/18:2(9Z,12Z)); PI(18:1(9Z)/18:3(6Z,9Z,12Z)); PI(18:1(9Z)/18:3(9Z,12Z,15Z)); PI(18:1(9Z)/20:1(11Z)); PI(18:1(9Z)/20:3(5Z,8Z,11Z)); PI(18:1(9Z)/20:3(8Z,11Z,14Z)); PI(18:1(9Z)/20:4(5Z,8Z,11Z,14Z)); PI(18:1(9Z)/20:4(8Z,11Z,14Z,17Z)); PI(18:2(9Z,12Z)/16:0); PI(18:2(9Z,12Z)/18:0); PI(18:2(9Z,12Z)/18:1(11Z)); PI(18:2(9Z,12Z)/18:1(9Z)); PI(18:2(9Z,12Z)/18:2(9Z,12Z)); PI(18:2(9Z,12Z)/20:0); PI(18:2(9Z,12Z)/20:1(11Z)); PI(18:2(9Z,12Z)/20:2(11Z,14Z)); PI(18:2(9Z,12Z)/20:3(5Z,8Z,11Z)); PI(18:2(9Z,12Z)/20:3(8Z,11Z,14Z)); PI(18:2(9Z,12Z)/22:2(13Z,16Z)); PI(18:2(9Z,12Z)/22:3(10Z,13Z,16Z)); PI(18:3(6Z,9Z,12Z)/18:0); PI(18:3(6Z,9Z,12Z)/18:1(11Z)); PI(18:3(6Z,9Z,12Z)/18:1(9Z)); PI(18:3(6Z,9Z,12Z)/22:3(10Z,13Z,16Z)); PI(18:3(9Z,12Z,15Z)/18:0); PI(18:3(9Z,12Z,15Z)/18:1(11Z)); PI(18:3(9Z,12Z,15Z)/18:1(9Z)); PI(18:3(9Z,12Z,15Z)/22:3(10Z,13Z,16Z)); PI(20:0/16:0); PI(20:0/18:2(9Z,12Z)); PI(20:0/20:3(8Z,11Z,14Z)); PI(20:0/20:4(5Z,8Z,11Z,14Z)); PI(20:1(11Z)/18:1(11Z)); PI(20:1(11Z)/18:1(9Z)); PI(20:1(11Z)/18:2(9Z,12Z)); PI(20:1(11Z)/20:4(5Z,8Z,11Z,14Z)); PI(20:1(11Z)/20:4(8Z,11Z,14Z,17Z)); PI(20:2(11Z,14Z)/16:0); PI(20:2(11Z,14Z)/18:0); PI(20:2(11Z,14Z)/18:2(9Z,12Z)); PI(20:2(11Z,14Z)/20:2(11Z,14Z)); PI(20:3(5Z,8Z,11Z)/16:0); PI(20:3(5Z,8Z,11Z)/18:0); PI(20:3(5Z,8Z,11Z)/18:1(11Z)); PI(20:3(5Z,8Z,11Z)/18:1(9Z)); PI(20:3(5Z,8Z,11Z)/18:2(9Z,12Z)); PI(20:3(5Z,8Z,11Z)/20:3(5Z,8Z,11Z)); PI(20:3(5Z,8Z,11Z)/20:3(8Z,11Z,14Z)); PI(20:3(8Z,11Z,14Z)/16:0); PI(20:3(8Z,11Z,14Z)/18:0); PI(20:3(8Z,11Z,14Z)/18:1(11Z)); PI(20:3(8Z,11Z,14Z)/18:1(9Z)); PI(20:3(8Z,11Z,14Z)/18:2(9Z,12Z)); PI(20:3(8Z,11Z,14Z)/20:3(5Z,8Z,11Z)); PI(20:3(8Z,11Z,14Z)/20:3(8Z,11Z,14Z)); PI(20:4(5Z,8Z,11Z,14Z)/16:0); PI(20:4(5Z,8Z,11Z,14Z)/18:0); PI(20:4(5Z,8Z,11Z,14Z)/18:1(11Z)); PI(20:4(5Z,8Z,11Z,14Z)/18:1(9Z)); PI(20:4(5Z,8Z,11Z,14Z)/20:0); PI(20:4(5Z,8Z,11Z,14Z)/20:1(11Z)); PI(20:4(8Z,11Z,14Z,17Z)/16:0); PI(20:4(8Z,11Z,14Z,17Z)/18:0); PI(20:4(8Z,11Z,14Z,17Z)/18:1(11Z)); PI(20:4(8Z,11Z,14Z,17Z)/18:1(9Z)); PI(20:4(8Z,11Z,14Z,17Z)/20:0); PI(20:4(8Z,11Z,14Z,17Z)/20:1(11Z)); PI(22:2(13Z,16Z)/16:0); PI(22:2(13Z,16Z)/18:2(9Z,12Z)); PI(22:3(10Z,13Z,16Z)/16:0); PI(22:3(10Z,13Z,16Z)/16:2(9Z,12Z)); PI(22:3(10Z,13Z,16Z)/18:2(9Z,12Z)); PI(22:3(10Z,13Z,16Z)/18:3(6Z,9Z,12Z)); PI(22:3(10Z,13Z,16Z)/18:3(9Z,12Z,15Z)); PI(22:4(10Z,13Z,16Z,19Z)/16:0); PI(22:4(10Z,13Z,16Z,19Z)/18:0); PI(22:4(7Z,10Z,13Z,16Z)/16:0); PI(22:4(7Z,10Z,13Z,16Z)/18:0); PI(22:5(4Z,7Z,10Z,13Z,16Z)/16:0); PI(22:5(4Z,7Z,10Z,13Z,16Z)/18:0); PI(22:5(7Z,10Z,13Z,16Z,19Z)/16:0); PI(22:5(7Z,10Z,13Z,16Z,19Z)/18:0); PI(22:6(4Z,7Z,10Z,13Z,16Z,19Z)/18:0); PIP(16:0/22:4(10Z,13Z,16Z,19Z)); PIP(16:0/18:0); PIP(16:0/18:1(11Z)); PIP[3'](16:0/18:1(9Z)); PIP(16:0/18:2(9Z,12Z)); PIP(16:0/20:1(11Z)); PIP(16:0/20:2(11Z,14Z)); PIP(16:0/20:3(5Z,8Z,11Z)); PIP(16:0/20:3(8Z,11Z,14Z)); PIP(16:0/20:4(5Z,8Z,11Z,14Z)); PIP(16:0/20:4(8Z,11Z,14Z,17Z)); PIP(16:0/22:2(13Z,16Z)); PIP(16:0/22:4(7Z,10Z,13Z,16Z)); PIP(16:0/22:5(4Z,7Z,10Z,13Z,16Z)); PIP(16:0/22:5(7Z,10Z,13Z,16Z,19Z)); PIP(16:1(9Z)/16:1(9Z)); PIP(16:1(9Z)/18:0); PIP(16:1(9Z)/18:1(11Z)); PIP(16:1(9Z)/18:1(9Z)); PIP(16:2(9Z,12Z)/16:0); PIP(16:2(9Z,12Z)/18:0); PIP(16:2(9Z,12Z)/22:3(10Z,13Z,16Z)); PIP(18:0/16:0); PIP(18:0/16:1(9Z)); PIP(18:0/16:2(9Z,12Z)); PIP(18:0/18:1(11Z)); PIP(18:0/18:1(9Z)); PIP(18:0/18:2(9Z,12Z)); PIP(18:0/18:3(6Z,9Z,12Z)); PIP(18:0/18:3(9Z,12Z,15Z)); PIP(18:0/20:3(5Z,8Z,11Z)); PIP(18:0/20:3(8Z,11Z,14Z)); PIP(18:0/20:4(5Z,8Z,11Z,14Z)); PIP(18:0/20:4(8Z,11Z,14Z,17Z)); PIP(18:1(11Z)/16:0); PIP(18:1(11Z)/16:1(9Z)); PIP(18:1(11Z)/18:0); PIP(18:1(11Z)/18:1(11Z)); PIP(18:1(11Z)/18:1(9Z)); PIP(18:1(11Z)/18:2(9Z,12Z)); PIP(18:1(11Z)/18:3(6Z,9Z,12Z)); PIP(18:1(11Z)/20:3(5Z,8Z,11Z)); PIP(18:1(11Z)/20:3(8Z,11Z,14Z)); PIP(18:1(11Z)/20:4(5Z,8Z,11Z,14Z)); PIP(18:1(11Z)/20:4(8Z,11Z,14Z,17Z)); PIP(18:1(15Z)/20:1(11Z)); PIP(18:1(9Z)/16:0); PIP(18:1(9Z)/16:1(9Z)); PIP(18:1(9Z)/18:0); PIP(18:1(9Z)/18:1(11Z)); PIP(18:1(9Z)/18:1(9Z)); PIP(18:1(9Z)/18:2(9Z,12Z)); PIP(18:1(9Z)/20:1(11Z)); PIP(18:1(9Z)/20:3(5Z,8Z,11Z)); PIP(18:1(9Z)/20:3(8Z,11Z,14Z)); PIP(18:1(9Z)/20:4(5Z,8Z,11Z,14Z)); PIP(18:1(9Z)/20:4(8Z,11Z,14Z,17Z)); PIP(18:1(9Z)/18:3(6Z,9Z,12Z)); PIP(18:2(9Z,12Z)/16:0); PIP(18:2(9Z,12Z)/18:0); PIP(18:2(9Z,12Z)/18:1(11Z)); PIP(18:2(9Z,12Z)/18:1(9Z)); PIP(18:2(9Z,12Z)/18:2(9Z,12Z)); PIP(18:2(9Z,12Z)/20:0); PIP(18:2(9Z,12Z)/20:1(11Z)); PIP(18:2(9Z,12Z)/20:2(11Z,14Z)); PIP(18:2(9Z,12Z)/20:3(5Z,8Z,11Z)); PIP(18:2(9Z,12Z)/20:3(8Z,11Z,14Z)); PIP(18:3(6Z,9Z,12Z)/18:0); PIP(18:3(6Z,9Z,12Z)/18:1(11Z)); PIP(18:3(6Z,9Z,12Z)/18:1(9Z)); PIP(18:3(9Z,12Z,15Z)/18:0); PIP(20:0/18:2(9Z,12Z)); PIP(20:1(11Z)/16:0); PIP(20:1(11Z)/18:1(11Z)); PIP(20:1(11Z)/18:1(9Z)); PIP(20:1(11Z)/18:2(9Z,12Z)); PIP(20:2(11Z,14Z)/18:0); PIP(20:2(11Z,14Z)/16:0); PIP(20:2(11Z,14Z)/18:2(9Z,12Z)); PIP(20:3(5Z,8Z,11Z)/16:0); PIP(20:3(5Z,8Z,11Z)/18:0); PIP(20:3(5Z,8Z,11Z)/18:1(11Z)); PIP(20:3(5Z,8Z,11Z)/18:1(9Z)); PIP(20:3(5Z,8Z,11Z)/18:2(9Z,12Z)); PIP(20:3(8Z,11Z,14Z)/16:0); PIP(20:3(8Z,11Z,14Z)/18:0); PIP(20:3(8Z,11Z,14Z)/18:1(11Z)); PIP(20:3(8Z,11Z,14Z)/18:1(9Z)); PIP(20:3(8Z,11Z,14Z)/18:2(9Z,12Z)); PIP(20:4(5Z,8Z,11Z,14Z)/16:0); PIP(20:4(5Z,8Z,11Z,14Z)/18:0); PIP(20:4(5Z,8Z,11Z,14Z)/18:1(11Z)); PIP(20:4(5Z,8Z,11Z,14Z)/18:1(9Z)); PIP(20:4(8Z,11Z,14Z,17Z)/16:0); PIP(20:4(8Z,11Z,14Z,17Z)/18:0); PIP(20:4(8Z,11Z,14Z,17Z)/18:1(11Z)); PIP(20:4(8Z,11Z,14Z,17Z)/18:1(9Z)); PIP(22:2(13Z,16Z)/16:0); PIP(22:3(10Z,13Z,16Z)/16:2(9Z,12Z)); PIP(22:4(10Z,13Z,16Z,19Z)/16:0); PIP(22:4(7Z,10Z,13Z,16Z)/16:0); PIP(22:5(4Z,7Z,10Z,13Z,16Z)/16:0); PIP(22:5(7Z,10Z,13Z,16Z,19Z)/16:0); PIP2(16:0/16:0); PIP2(16:0/16:1(9Z)); PIP2(16:0/16:2(9Z,12Z)); PIP2(16:0/18:0); PIP2(16:0/18:1(11Z)); PIP2(16:0/18:1(9Z)); PIP2(16:0/18:2(9Z,12Z)); PIP2(16:0/20:1(11Z)); PIP2(16:0/20:2(11Z,14Z)); PIP2(16:0/20:3(5Z,8Z,11Z)); PIP2(16:0/20:3(8Z,11Z,14Z)); PIP2(16:0/20:4(5Z,8Z,11Z,14Z)); PIP2(16:0/20:4(8Z,11Z,14Z,17Z)); PIP2(16:0/22:2(13Z,16Z)); PIP2(16:0/22:3(10Z,13Z,16Z)); PIP2(16:0/22:4(10Z,13Z,16Z,19Z)); PIP2(16:0/22:4(7Z,10Z,13Z,16Z)); PIP2(16:0/22:5(4Z,7Z,10Z,13Z,16Z)); PIP2(16:0/22:5(7Z,10Z,13Z,16Z,19Z)); PIP2(16:1(9Z)/16:0); PIP2(16:1(9Z)/16:1(9Z)); PIP2(16:1(9Z)/18:0); PIP2(16:1(9Z)/18:1(11Z)); PIP2(16:1(9Z)/18:1(9Z)); PIP2(16:2(9Z,12Z)/16:0); PIP2(16:2(9Z,12Z)/18:0); PIP2(16:2(9Z,12Z)/22:3(10Z,13Z,16Z)); PIP2(18:0/16:0); PIP2(18:0/16:1(9Z)); PIP2(18:0/16:2(9Z,12Z)); PIP2(18:0/18:1(11Z)); PIP2(18:0/18:1(9Z)); PIP2(18:0/18:2(9Z,12Z)); PIP2(18:0/18:3(6Z,9Z,12Z)); PIP2(18:0/18:3(9Z,12Z,15Z)); PIP2(18:0/20:2(11Z,14Z)); PIP2(18:0/20:3(5Z,8Z,11Z)); PIP2(18:0/20:3(8Z,11Z,14Z)); PIP2(18:0/20:4(5Z,8Z,11Z,14Z)); PIP2(18:0/20:4(8Z,11Z,14Z,17Z)); PIP2(18:1(11Z)/16:0); PIP2(18:1(11Z)/16:1(9Z)); PIP2(18:1(11Z)/18:0); PIP2(18:1(11Z)/18:1(11Z)); PIP2(18:1(11Z)/18:1(9Z)); PIP2(18:1(11Z)/18:2(9Z,12Z)); PIP2(18:1(11Z)/18:3(6Z,9Z,12Z)); PIP2(18:1(11Z)/18:3(9Z,12Z,15Z)); PIP2(18:1(11Z)/20:1(11Z)); PIP2(18:1(11Z)/20:3(5Z,8Z,11Z)); PIP2(18:1(11Z)/20:3(8Z,11Z,14Z)); PIP2(18:1(11Z)/20:4(5Z,8Z,11Z,14Z)); PIP2(18:1(11Z)/20:4(8Z,11Z,14Z,17Z)); PIP2(18:1(9Z)/16:0); PIP2(18:1(9Z)/16:1(9Z)); PIP2(18:1(9Z)/18:0); PIP2(18:1(9Z)/18:1(11Z)); PIP2(18:1(9Z)/18:1(9Z)); PIP2(18:1(9Z)/18:2(9Z,12Z)); PIP2(18:1(9Z)/18:3(6Z,9Z,12Z)); PIP2(18:1(9Z)/18:3(9Z,12Z,15Z)); PIP2(18:1(9Z)/20:1(11Z)); PIP2(18:1(9Z)/20:3(5Z,8Z,11Z)); PIP2(18:1(9Z)/20:3(8Z,11Z,14Z)); PIP2(18:1(9Z)/20:4(5Z,8Z,11Z,14Z)); PIP2(18:1(9Z)/20:4(8Z,11Z,14Z,17Z)); PIP2(18:2(9Z,12Z)/16:0); PIP2(18:2(9Z,12Z)/18:0); PIP2(18:2(9Z,12Z)/18:1(11Z)); PIP2(18:2(9Z,12Z)/18:1(9Z)); PIP2(18:2(9Z,12Z)/18:2(9Z,12Z)); PIP2(18:2(9Z,12Z)/20:0); PIP2(18:2(9Z,12Z)/20:1(11Z)); PIP2(18:2(9Z,12Z)/20:2(11Z,14Z)); PIP2(18:2(9Z,12Z)/20:3(5Z,8Z,11Z)); PIP2(18:2(9Z,12Z)/20:3(8Z,11Z,14Z)); PIP2(18:3(6Z,9Z,12Z)/18:0); PIP2(18:3(6Z,9Z,12Z)/18:1(11Z)); PIP2(18:3(6Z,9Z,12Z)/18:1(9Z)); PIP2(18:3(9Z,12Z,15Z)/18:0); PIP2(18:3(9Z,12Z,15Z)/18:1(11Z)); PIP2(18:3(9Z,12Z,15Z)/18:1(9Z)); PIP2(20:0/18:2(9Z,12Z)); PIP2(20:1(11Z)/16:0); PIP2(20:1(11Z)/18:1(11Z)); PIP2(20:1(11Z)/18:1(9Z)); PIP2(20:1(11Z)/18:2(9Z,12Z)); PIP2(20:2(11Z,14Z)/16:0); PIP2(20:2(11Z,14Z)/18:0); PIP2(20:2(11Z,14Z)/18:2(9Z,12Z)); PIP2(20:3(5Z,8Z,11Z)/16:0); PIP2(20:3(5Z,8Z,11Z)/18:0); PIP2(20:3(5Z,8Z,11Z)/18:1(11Z)); PIP2(20:3(5Z,8Z,11Z)/18:1(9Z)); PIP2(20:3(5Z,8Z,11Z)/18:2(9Z,12Z)); PIP2(20:3(8Z,11Z,14Z)/16:0); PIP2(20:3(8Z,11Z,14Z)/18:0); PIP2(20:3(8Z,11Z,14Z)/18:1(11Z)); PIP2(20:3(8Z,11Z,14Z)/18:1(9Z)); PIP2(20:3(8Z,11Z,14Z)/18:2(9Z,12Z)); PIP2(20:4(5Z,8Z,11Z,14Z)/16:0); PIP2(20:4(5Z,8Z,11Z,14Z)/18:0); PIP2(20:4(5Z,8Z,11Z,14Z)/18:1(11Z)); PIP2(20:4(5Z,8Z,11Z,14Z)/18:1(9Z)); PIP2(20:4(8Z,11Z,14Z,17Z)/16:0); PIP2(20:4(8Z,11Z,14Z,17Z)/18:0); PIP2(20:4(8Z,11Z,14Z,17Z)/18:1(11Z)); PIP2(20:4(8Z,11Z,14Z,17Z)/18:1(9Z)); PIP2(22:2(13Z,16Z)/16:0); PIP2(22:3(10Z,13Z,16Z)/16:0); PIP2(22:3(10Z,13Z,16Z)/16:2(9Z,12Z)); PIP2(22:4(10Z,13Z,16Z,19Z)/16:0); PIP2(22:4(7Z,10Z,13Z,16Z)/16:0); PIP2(22:5(4Z,7Z,10Z,13Z,16Z)/16:0); PIP2(22:5(7Z,10Z,13Z,16Z,19Z)/16:0); PIP3(16:0/16:0); PIP3(16:0/16:1(9Z)); PIP3(16:0/18:1(11Z)); PIP3(16:0/18:1(9Z)); PIP3(18:0/16:1(9Z)); PIP3(18:0/18:1(11Z)); PIP3(18:0/18:1(9Z)); PIP3(18:1(11Z)/18:1(11Z)); PIP3(18:1(11Z)/18:1(9Z)); PIP3(18:1(11Z)/20:3(5Z,8Z,11Z)); PIP3(18:1(11Z)/20:3(8Z,11Z,14Z)); PIP3(18:1(9Z)/18:1(11Z)); PIP3(18:1(9Z)/18:1(9Z)); PIP3(18:1(9Z)/20:3(5Z,8Z,11Z)); PIP3(18:1(9Z)/20:3(8Z,11Z,14Z)); PIP3(18:2(9Z,12Z)/20:1(11Z)); PC(16:0/16:0); PC(18:1(9Z)/18:1(9Z)); PC(14:0/14:0); PC(14:0/14:1(9Z)); PC(14:0/15:0); PC(14:0/16:0); PC(14:0/16:1(9Z)); PC(14:0/18:0); PC(14:0/18:1(11Z)); PC(14:0/18:1(9Z)); PC(14:0/18:2(9Z,12Z)); PC(14:0/18:3(6Z,9Z,12Z)); PC(14:0/18:3(9Z,12Z,15Z)); PC(14:0/18:4(6Z,9Z,12Z,15Z)); PC(14:0/20:0); PC(14:0/20:1(11Z)); PC(14:0/20:2(11Z,14Z)); PC(14:0/20:3(5Z,8Z,11Z)); PC(14:0/20:3(8Z,11Z,14Z)); PC(14:0/20:4(5Z,8Z,11Z,14Z)); PC(14:0/20:4(8Z,11Z,14Z,17Z)); PC(14:0/20:5(5Z,8Z,11Z,14Z,17Z)); PC(14:0/22:0); PC(14:0/22:1(13Z)); PC(14:0/22:2(13Z,16Z)); PC(14:0/22:4(7Z,10Z,13Z,16Z)); PC(14:0/22:5(4Z,7Z,10Z,13Z,16Z)); PC(14:0/22:5(7Z,10Z,13Z,16Z,19Z)); PC(14:0/22:6(4Z,7Z,10Z,13Z,16Z,19Z)); PC(14:0/24:0); PC(14:0/24:1(15Z)); PC(14:0/P-16:0); PC(14:0/P-18:0); PC(14:0/P-18:1(11Z)); PC(14:0/P-18:1(9Z)); PC(14:1(9Z)/14:0); PC(14:1(9Z)/14:1(9Z)); PC(14:1(9Z)/15:0); PC(14:1(9Z)/16:0); PC(14:1(9Z)/16:1(9Z)); PC(14:1(9Z)/18:0); PC(14:1(9Z)/18:1(11Z)); PC(14:1(9Z)/18:1(9Z)); PC(14:1(9Z)/18:2(9Z,12Z)); PC(14:1(9Z)/18:3(6Z,9Z,12Z)); PC(14:1(9Z)/18:3(9Z,12Z,15Z)); PC(14:1(9Z)/18:4(6Z,9Z,12Z,15Z)); PC(14:1(9Z)/20:0); PC(14:1(9Z)/20:1(11Z)); PC(14:1(9Z)/20:2(11Z,14Z)); PC(14:1(9Z)/20:3(5Z,8Z,11Z)); PC(14:1(9Z)/20:3(8Z,11Z,14Z)); PC(14:1(9Z)/20:4(5Z,8Z,11Z,14Z)); PC(14:1(9Z)/20:4(8Z,11Z,14Z,17Z)); PC(14:1(9Z)/20:5(5Z,8Z,11Z,14Z,17Z)); PC(14:1(9Z)/22:0); PC(14:1(9Z)/22:1(13Z)); PC(14:1(9Z)/22:2(13Z,16Z)); PC(14:1(9Z)/22:4(7Z,10Z,13Z,16Z)); PC(14:1(9Z)/22:5(4Z,7Z,10Z,13Z,16Z)); PC(14:1(9Z)/22:5(7Z,10Z,13Z,16Z,19Z)); PC(14:1(9Z)/22:6(4Z,7Z,10Z,13Z,16Z,19Z)); PC(14:1(9Z)/24:0); PC(14:1(9Z)/24:1(15Z)); PC(14:1(9Z)/P-16:0); PC(14:1(9Z)/P-18:0); PC(14:1(9Z)/P-18:1(11Z)); PC(14:1(9Z)/P-18:1(9Z)); PC(15:0/14:0); PC(15:0/14:1(9Z)); PC(15:0/15:0); PC(15:0/16:0); PC(15:0/16:1(9Z)); PC(15:0/18:0); PC(15:0/18:1(11Z)); PC(15:0/18:1(9Z)); PC(15:0/18:2(9Z,12Z)); PC(15:0/18:3(6Z,9Z,12Z)); PC(15:0/18:3(9Z,12Z,15Z)); PC(15:0/18:4(6Z,9Z,12Z,15Z)); PC(15:0/20:0); PC(15:0/20:1(11Z)); PC(15:0/20:2(11Z,14Z)); PC(15:0/20:3(5Z,8Z,11Z)); PC(15:0/20:3(8Z,11Z,14Z)); PC(15:0/20:4(5Z,8Z,11Z,14Z)); PC(15:0/20:4(8Z,11Z,14Z,17Z)); PC(15:0/20:5(5Z,8Z,11Z,14Z,17Z)); PC(15:0/22:1(13Z)); PC(15:0/22:0); PC(15:0/22:2(13Z,16Z)); PC(15:0/22:4(7Z,10Z,13Z,16Z)); PC(15:0/22:5(4Z,7Z,10Z,13Z,16Z)); PC(15:0/22:5(7Z,10Z,13Z,16Z,19Z)); PC(15:0/22:6(4Z,7Z,10Z,13Z,16Z,19Z)); PC(15:0/24:0); PC(15:0/24:1(15Z)); PC(15:0/P-16:0); PC(15:0/P-18:0); PC(15:0/P-18:1(11Z)); PC(15:0/P-18:1(9Z)); PC(16:0/14:0); PC(16:0/14:1(9Z)); PC(16:0/15:0); PC(16:0/16:1(9Z)); PC(16:0/18:0); PC(16:0/18:1(11Z)); PC(16:0/18:1(9Z)); PC(16:0/18:2(9Z,12Z)); PC(16:0/18:3(6Z,9Z,12Z)); PC(16:0/18:3(9Z,12Z,15Z)); PC(16:0/18:4(6Z,9Z,12Z,15Z)); PC(16:0/20:0); PC(16:0/20:1(11Z)); PC(16:0/20:2(11Z,14Z)); PC(16:0/20:3(5Z,8Z,11Z)); PC(16:0/20:3(8Z,11Z,14Z)); PC(16:0/20:4(5Z,8Z,11Z,14Z)); PC(16:0/20:4(8Z,11Z,14Z,17Z)); PC(16:0/20:5(5Z,8Z,11Z,14Z,17Z)); PC(16:0/22:0); PC(16:0/22:1(13Z)); PC(16:0/22:2(13Z,16Z)); PC(16:0/22:4(7Z,10Z,13Z,16Z)); PC(16:0/22:5(4Z,7Z,10Z,13Z,16Z)); PC(16:0/22:5(7Z,10Z,13Z,16Z,19Z)); PC(16:0/22:6(4Z,7Z,10Z,13Z,16Z,19Z)); PC(16:0/24:0); PC(16:0/24:1(15Z)); PC(16:0/P-16:0); PC(16:0/P-18:0); PC(16:0/P-18:1(11Z)); PC(16:0/P-18:1(9Z)); PC(16:1(9Z)/14:0); PC(16:1(9Z)/14:1(9Z)); PC(16:1(9Z)/15:0); PC(16:1(9Z)/16:0); PC(16:1(9Z)/16:1(9Z)); PC(16:1(9Z)/18:0); PC(16:1(9Z)/18:1(11Z)); PC(16:1(9Z)/18:1(9Z)); PC(16:1(9Z)/18:2(9Z,12Z)); PC(16:1(9Z)/18:3(6Z,9Z,12Z)); PC(16:1(9Z)/18:3(9Z,12Z,15Z)); PC(16:1(9Z)/18:4(6Z,9Z,12Z,15Z)); PC(16:1(9Z)/20:0); PC(16:1(9Z)/20:1(11Z)); PC(16:1(9Z)/20:2(11Z,14Z)); PC(16:1(9Z)/20:3(5Z,8Z,11Z)); PC(16:1(9Z)/20:3(8Z,11Z,14Z)); PC(16:1(9Z)/20:4(5Z,8Z,11Z,14Z)); PC(16:1(9Z)/20:4(8Z,11Z,14Z,17Z)); PC(16:1(9Z)/20:5(5Z,8Z,11Z,14Z,17Z)); PC(16:1(9Z)/22:0); PC(16:1(9Z)/22:1(13Z)); PC(16:1(9Z)/22:2(13Z,16Z)); PC(16:1(9Z)/22:4(7Z,10Z,13Z,16Z)); PC(16:1(9Z)/22:5(4Z,7Z,10Z,13Z,16Z)); PC(16:1(9Z)/22:6(4Z,7Z,10Z,13Z,16Z,19Z)); PC(16:1(9Z)/22:5(7Z,10Z,13Z,16Z,19Z)); PC(16:1(9Z)/24:0); PC(16:1(9Z)/24:1(15Z)); PC(16:1(9Z)/P-16:0); PC(16:1(9Z)/P-18:0); PC(16:1(9Z)/P-18:1(11Z)); PC(16:1(9Z)/P-18:1(9Z)); PC(18:0/14:0); PC(18:0/14:1(9Z)); PC(18:0/15:0); PC(18:0/16:0); PC(18:0/16:1(9Z)); PC(18:0/18:0); PC(18:0/18:1(11Z)); PC(18:0/18:1(9Z)); PC(18:0/18:2(9Z,12Z)); PC(18:0/18:3(6Z,9Z,12Z)); PC(18:0/18:3(9Z,12Z,15Z)); PC(18:0/18:4(6Z,9Z,12Z,15Z)); PC(18:0/20:0); PC(18:0/20:1(11Z)); PC(18:0/20:2(11Z,14Z)); PC(18:0/20:3(5Z,8Z,11Z)); PC(18:0/20:3(8Z,11Z,14Z)); PC(18:0/20:4(5Z,8Z,11Z,14Z)); PC(18:0/20:4(8Z,11Z,14Z,17Z)); PC(18:0/20:5(5Z,8Z,11Z,14Z,17Z)); PC(18:0/22:0); PC(18:0/22:1(13Z)); PC(18:0/22:2(13Z,16Z)); PC(18:0/22:4(7Z,10Z,13Z,16Z)); PC(18:0/22:5(4Z,7Z,10Z,13Z,16Z)); PC(18:0/22:5(7Z,10Z,13Z,16Z,19Z)); PC(18:0/22:6(4Z,7Z,10Z,13Z,16Z,19Z)); PC(18:0/24:0); PC(18:0/24:1(15Z)); PC(18:0/P-16:0); PC(18:0/P-18:0); PC(18:0/P-18:1(11Z)); PC(18:0/P-18:1(9Z)); PC(18:1(11Z)/14:0); PC(18:1(11Z)/14:1(9Z)); PC(18:1(11Z)/15:0); PC(18:1(11Z)/16:0); PC(18:1(11Z)/16:1(9Z)); PC(18:1(11Z)/18:0); PC(18:1(11Z)/18:1(11Z)); PC(18:1(11Z)/18:1(9Z)); PC(18:1(11Z)/18:2(9Z,12Z)); PC(18:1(11Z)/18:3(6Z,9Z,12Z)); PC(18:1(11Z)/18:3(9Z,12Z,15Z)); PC(18:1(11Z)/18:4(6Z,9Z,12Z,15Z)); PC(18:1(11Z)/20:0); PC(18:1(11Z)/20:1(11Z)); PC(18:1(11Z)/20:2(11Z,14Z)); PC(18:1(11Z)/20:3(5Z,8Z,11Z)); PC(18:1(11Z)/20:3(8Z,11Z,14Z)); PC(18:1(11Z)/20:4(5Z,8Z,11Z,14Z)); PC(18:1(11Z)/20:4(8Z,11Z,14Z,17Z)); PC(18:1(11Z)/20:5(5Z,8Z,11Z,14Z,17Z)); PC(18:1(11Z)/22:0); PC(18:1(11Z)/22:1(13Z)); PC(18:1(11Z)/22:2(13Z,16Z)); PC(18:1(11Z)/22:4(7Z,10Z,13Z,16Z)); PC(18:1(11Z)/22:5(4Z,7Z,10Z,13Z,16Z)); PC(18:1(11Z)/22:5(7Z,10Z,13Z,16Z,19Z)); PC(18:1(11Z)/22:6(4Z,7Z,10Z,13Z,16Z,19Z)); PC(18:1(11Z)/24:0); PC(18:1(11Z)/24:1(15Z)); PC(18:1(11Z)/P-16:0); PC(18:1(11Z)/P-18:0); PC(18:1(11Z)/P-18:1(11Z)); PC(18:1(11Z)/P-18:1(9Z)); PC(18:1(9Z)/14:0); PC(18:1(9Z)/14:1(9Z)); PC(18:1(9Z)/15:0); PC(18:1(9Z)/16:0); PC(18:1(9Z)/16:1(9Z)); PC(18:1(9Z)/18:0); PC(18:1(9Z)/18:1(11Z)); PC(18:1(9Z)/18:2(9Z,12Z)); PC(18:1(9Z)/18:3(6Z,9Z,12Z)); PC(18:1(9Z)/18:3(9Z,12Z,15Z)); PC(18:1(9Z)/18:4(6Z,9Z,12Z,15Z)); PC(18:1(9Z)/20:0); PC(18:1(9Z)/20:1(11Z)); PC(18:1(9Z)/20:2(11Z,14Z)); PC(18:1(9Z)/20:3(5Z,8Z,11Z)); PC(18:1(9Z)/20:3(8Z,11Z,14Z)); PC(18:1(9Z)/20:4(5Z,8Z,11Z,14Z)); PC(18:1(9Z)/20:4(8Z,11Z,14Z,17Z)); PC(18:1(9Z)/20:5(5Z,8Z,11Z,14Z,17Z)); PC(18:1(9Z)/22:0); PC(18:1(9Z)/22:1(13Z)); PC(18:1(9Z)/22:2(13Z,16Z)); PC(18:1(9Z)/22:4(7Z,10Z,13Z,16Z)); PC(18:1(9Z)/22:5(4Z,7Z,10Z,13Z,16Z)); PC(18:1(9Z)/22:5(7Z,10Z,13Z,16Z,19Z)); PC(18:1(9Z)/22:6(4Z,7Z,10Z,13Z,16Z,19Z)); PC(18:1(9Z)/24:0); PC(18:1(9Z)/24:1(15Z)); PC(18:1(9Z)/P-16:0); PC(18:1(9Z)/P-18:0); PC(18:1(9Z)/P-18:1(11Z)); PC(18:1(9Z)/P-18:1(9Z)); PC(18:2(9Z,12Z)/14:0); PC(18:2(9Z,12Z)/14:1(9Z)); PC(18:2(9Z,12Z)/15:0); PC(18:2(9Z,12Z)/16:0); PC(18:2(9Z,12Z)/16:1(9Z)); PC(18:2(9Z,12Z)/18:0); PC(18:2(9Z,12Z)/18:1(11Z)); PC(18:2(9Z,12Z)/18:1(9Z)); PC(18:2(9Z,12Z)/18:2(9Z,12Z)); PC(18:2(9Z,12Z)/20:3(5Z,8Z,11Z)); PC(18:2(9Z,12Z)/18:3(6Z,9Z,12Z)); PC(18:2(9Z,12Z)/18:3(9Z,12Z,15Z)); PC(18:2(9Z,12Z)/18:4(6Z,9Z,12Z,15Z)); PC(18:2(9Z,12Z)/20:0); PC(18:2(9Z,12Z)/20:1(11Z)); PC(18:2(9Z,12Z)/20:2(11Z,14Z)); PC(18:2(9Z,12Z)/20:3(8Z,11Z,14Z)); PC(18:2(9Z,12Z)/20:4(5Z,8Z,11Z,14Z)); PC(18:2(9Z,12Z)/20:4(8Z,11Z,14Z,17Z)); PC(18:2(9Z,12Z)/20:5(5Z,8Z,11Z,14Z,17Z)); PC(18:2(9Z,12Z)/22:0); PC(18:2(9Z,12Z)/22:1(13Z)); PC(18:2(9Z,12Z)/22:2(13Z,16Z)); PC(18:2(9Z,12Z)/22:4(7Z,10Z,13Z,16Z)); PC(18:2(9Z,12Z)/22:5(4Z,7Z,10Z,13Z,16Z)); PC(18:2(9Z,12Z)/22:5(7Z,10Z,13Z,16Z,19Z)); PC(18:2(9Z,12Z)/22:6(4Z,7Z,10Z,13Z,16Z,19Z)); PC(18:2(9Z,12Z)/24:0); PC(18:2(9Z,12Z)/24:1(15Z)); PC(18:2(9Z,12Z)/P-16:0); PC(18:2(9Z,12Z)/P-18:0); PC(18:2(9Z,12Z)/P-18:1(11Z)); PC(18:2(9Z,12Z)/P-18:1(9Z)); PC(18:3(6Z,9Z,12Z)/14:0); PC(18:3(6Z,9Z,12Z)/14:1(9Z)); PC(18:3(6Z,9Z,12Z)/15:0); PC(18:3(6Z,9Z,12Z)/16:0); PC(18:3(6Z,9Z,12Z)/16:1(9Z)); PC(18:3(6Z,9Z,12Z)/18:0); PC(18:3(6Z,9Z,12Z)/18:1(11Z)); PC(18:3(6Z,9Z,12Z)/18:1(9Z)); PC(18:3(6Z,9Z,12Z)/18:2(9Z,12Z)); PC(18:3(6Z,9Z,12Z)/18:3(6Z,9Z,12Z)); PC(18:3(6Z,9Z,12Z)/18:3(9Z,12Z,15Z)); PC(18:3(6Z,9Z,12Z)/18:4(6Z,9Z,12Z,15Z)); PC(18:3(6Z,9Z,12Z)/20:0); PC(18:3(6Z,9Z,12Z)/20:1(11Z)); PC(18:3(6Z,9Z,12Z)/20:2(11Z,14Z)); PC(18:3(6Z,9Z,12Z)/20:3(5Z,8Z,11Z)); PC(18:3(6Z,9Z,12Z)/20:3(8Z,11Z,14Z)); PC(18:3(6Z,9Z,12Z)/20:4(5Z,8Z,11Z,14Z)); PC(18:3(6Z,9Z,12Z)/20:4(8Z,11Z,14Z,17Z)); PC(18:3(6Z,9Z,12Z)/20:5(5Z,8Z,11Z,14Z,17Z)); PC(18:3(6Z,9Z,12Z)/22:0); PC(18:3(6Z,9Z,12Z)/22:1(13Z)); PC(18:3(6Z,9Z,12Z)/22:2(13Z,16Z)); PC(18:3(6Z,9Z,12Z)/22:4(7Z,10Z,13Z,16Z)); PC(18:3(6Z,9Z,12Z)/22:5(4Z,7Z,10Z,13Z,16Z)); PC(18:3(6Z,9Z,12Z)/22:5(7Z,10Z,13Z,16Z,19Z)); PC(18:3(6Z,9Z,12Z)/22:6(4Z,7Z,10Z,13Z,16Z,19Z)); PC(18:3(6Z,9Z,12Z)/24:0); PC(18:3(6Z,9Z,12Z)/24:1(15Z)); PC(18:3(6Z,9Z,12Z)/P-16:0); PC(18:3(6Z,9Z,12Z)/P-18:0); PC(18:3(6Z,9Z,12Z)/P-18:1(11Z)); PC(18:3(6Z,9Z,12Z)/P-18:1(9Z)); PC(18:3(9Z,12Z,15Z)/14:0); PC(18:3(9Z,12Z,15Z)/14:1(9Z)); PC(18:3(9Z,12Z,15Z)/15:0); PC(18:3(9Z,12Z,15Z)/16:0); PC(18:3(9Z,12Z,15Z)/16:1(9Z)); PC(18:3(9Z,12Z,15Z)/18:0); PC(18:3(9Z,12Z,15Z)/18:1(11Z)); PC(18:3(9Z,12Z,15Z)/18:1(9Z)); PC(18:3(9Z,12Z,15Z)/18:2(9Z,12Z)); PC(18:3(9Z,12Z,15Z)/18:3(6Z,9Z,12Z)); PC(18:3(9Z,12Z,15Z)/18:3(9Z,12Z,15Z)); PC(18:3(9Z,12Z,15Z)/18:4(6Z,9Z,12Z,15Z)); PC(18:3(9Z,12Z,15Z)/20:0); PC(18:3(9Z,12Z,15Z)/20:1(11Z)); PC(18:3(9Z,12Z,15Z)/20:2(11Z,14Z)); PC(18:3(9Z,12Z,15Z)/20:3(5Z,8Z,11Z)); PC(18:3(9Z,12Z,15Z)/20:3(8Z,11Z,14Z)); PC(18:3(9Z,12Z,15Z)/20:4(5Z,8Z,11Z,14Z)); PC(18:3(9Z,12Z,15Z)/20:4(8Z,11Z,14Z,17Z)); PC(18:3(9Z,12Z,15Z)/20:5(5Z,8Z,11Z,14Z,17Z)); PC(18:3(9Z,12Z,15Z)/22:0); PC(18:3(9Z,12Z,15Z)/22:1(13Z)); PC(18:3(9Z,12Z,15Z)/22:2(13Z,16Z)); PC(18:3(9Z,12Z,15Z)/22:4(7Z,10Z,13Z,16Z)); PC(18:3(9Z,12Z,15Z)/22:5(4Z,7Z,10Z,13Z,16Z)); PC(18:3(9Z,12Z,15Z)/22:5(7Z,10Z,13Z,16Z,19Z)); PC(18:3(9Z,12Z,15Z)/22:6(4Z,7Z,10Z,13Z,16Z,19Z)); PC(18:3(9Z,12Z,15Z)/24:0); PC(18:3(9Z,12Z,15Z)/24:1(15Z)); PC(18:3(9Z,12Z,15Z)/P-16:0); PC(18:3(9Z,12Z,15Z)/P-18:0); PC(18:3(9Z,12Z,15Z)/P-18:1(11Z)); PC(18:3(9Z,12Z,15Z)/P-18:1(9Z)); PC(18:4(6Z,9Z,12Z,15Z)/14:0); PC(18:4(6Z,9Z,12Z,15Z)/14:1(9Z)); PC(18:4(6Z,9Z,12Z,15Z)/15:0); PC(18:4(6Z,9Z,12Z,15Z)/16:0); PC(18:4(6Z,9Z,12Z,15Z)/16:1(9Z)); PC(18:4(6Z,9Z,12Z,15Z)/18:0); PC(18:4(6Z,9Z,12Z,15Z)/18:1(11Z)); PC(18:4(6Z,9Z,12Z,15Z)/18:1(9Z)); PC(18:4(6Z,9Z,12Z,15Z)/18:2(9Z,12Z)); PC(18:4(6Z,9Z,12Z,15Z)/18:3(6Z,9Z,12Z)); PC(18:4(6Z,9Z,12Z,15Z)/18:3(9Z,12Z,15Z)); PC(18:4(6Z,9Z,12Z,15Z)/18:4(6Z,9Z,12Z,15Z)); PC(18:4(6Z,9Z,12Z,15Z)/20:0); PC(18:4(6Z,9Z,12Z,15Z)/20:1(11Z)); PC(18:4(6Z,9Z,12Z,15Z)/20:2(11Z,14Z)); PC(18:4(6Z,9Z,12Z,15Z)/20:3(5Z,8Z,11Z)); PC(18:4(6Z,9Z,12Z,15Z)/20:3(8Z,11Z,14Z)); PC(18:4(6Z,9Z,12Z,15Z)/20:4(5Z,8Z,11Z,14Z)); PC(18:4(6Z,9Z,12Z,15Z)/20:4(8Z,11Z,14Z,17Z)); PC(18:4(6Z,9Z,12Z,15Z)/20:5(5Z,8Z,11Z,14Z,17Z)); PC(18:4(6Z,9Z,12Z,15Z)/22:0); PC(18:4(6Z,9Z,12Z,15Z)/22:1(13Z)); PC(18:4(6Z,9Z,12Z,15Z)/22:2(13Z,16Z)); PC(18:4(6Z,9Z,12Z,15Z)/22:4(7Z,10Z,13Z,16Z)); PC(18:4(6Z,9Z,12Z,15Z)/22:5(4Z,7Z,10Z,13Z,16Z)); PC(18:4(6Z,9Z,12Z,15Z)/22:5(7Z,10Z,13Z,16Z,19Z)); PC(18:4(6Z,9Z,12Z,15Z)/22:6(4Z,7Z,10Z,13Z,16Z,19Z)); PC(18:4(6Z,9Z,12Z,15Z)/24:0); PC(18:4(6Z,9Z,12Z,15Z)/24:1(15Z)); PC(18:4(6Z,9Z,12Z,15Z)/P-16:0); PC(18:4(6Z,9Z,12Z,15Z)/P-18:0); PC(18:4(6Z,9Z,12Z,15Z)/P-18:1(11Z)); PC(18:4(6Z,9Z,12Z,15Z)/P-18:1(9Z)); PC(20:0/14:0); PC(20:0/14:1(9Z)); PC(20:0/15:0); PC(20:0/16:0); PC(20:0/16:1(9Z)); PC(20:0/18:0); PC(20:0/18:1(11Z)); PC(20:0/18:1(9Z)); PC(20:0/18:2(9Z,12Z)); PC(20:0/18:3(6Z,9Z,12Z)); PC(20:0/18:3(9Z,12Z,15Z)); PC(20:0/18:4(6Z,9Z,12Z,15Z)); PC(20:0/20:0); PC(20:0/20:1(11Z)); PC(20:0/20:2(11Z,14Z)); PC(20:0/20:3(5Z,8Z,11Z)); PC(20:0/20:3(8Z,11Z,14Z)); PC(20:0/20:4(5Z,8Z,11Z,14Z)); PC(20:0/20:4(8Z,11Z,14Z,17Z)); PC(20:0/20:5(5Z,8Z,11Z,14Z,17Z)); PC(20:0/22:0); PC(20:0/22:1(13Z)); PC(20:0/22:2(13Z,16Z)); PC(20:0/22:4(7Z,10Z,13Z,16Z)); PC(20:0/22:5(4Z,7Z,10Z,13Z,16Z)); PC(20:0/22:5(7Z,10Z,13Z,16Z,19Z)); PC(20:0/22:6(4Z,7Z,10Z,13Z,16Z,19Z)); PC(20:0/24:0); PC(20:0/24:1(15Z)); PC(20:0/P-16:0); PC(20:0/P-18:0); PC(20:0/P-18:1(11Z)); PC(20:0/P-18:1(9Z)); PC(20:1(11Z)/14:0); PC(20:1(11Z)/14:1(9Z)); PC(20:1(11Z)/15:0); PC(20:1(11Z)/16:0); PC(20:1(11Z)/16:1(9Z)); PC(20:1(11Z)/18:0); PC(20:1(11Z)/18:1(11Z)); PC(20:1(11Z)/18:1(9Z)); PC(20:1(11Z)/18:2(9Z,12Z)); PC(20:1(11Z)/18:3(6Z,9Z,12Z)); PC(20:1(11Z)/18:3(9Z,12Z,15Z)); PC(20:1(11Z)/18:4(6Z,9Z,12Z,15Z)); PC(20:1(11Z)/20:0); PC(20:1(11Z)/20:1(11Z)); PC(20:1(11Z)/20:2(11Z,14Z)); PC(20:1(11Z)/20:3(5Z,8Z,11Z)); PC(20:1(11Z)/20:3(8Z,11Z,14Z)); PC(20:1(11Z)/20:4(5Z,8Z,11Z,14Z)); PC(20:1(11Z)/20:4(8Z,11Z,14Z,17Z)); PC(20:1(11Z)/20:5(5Z,8Z,11Z,14Z,17Z)); PC(20:1(11Z)/22:0); PC(20:1(11Z)/22:1(13Z)); PC(20:1(11Z)/22:2(13Z,16Z)); PC(20:1(11Z)/22:4(7Z,10Z,13Z,16Z)); PC(20:1(11Z)/22:5(4Z,7Z,10Z,13Z,16Z)); PC(20:1(11Z)/22:5(7Z,10Z,13Z,16Z,19Z)); PC(20:1(11Z)/22:6(4Z,7Z,10Z,13Z,16Z,19Z)); PC(20:1(11Z)/24:0); PC(20:1(11Z)/24:1(15Z)); PC(20:1(11Z)/P-16:0); PC(20:1(11Z)/P-18:0); PC(20:1(11Z)/P-18:1(11Z))

Protein: Probable phospholipid-transporting ATPase VA (gene ATP10A, UniProt O60312, HMDBP01169, locus 15q11.2); also called ATPase class V type 10A, Aminophospholipid translocase VA (part 1 of 22)